Cardiolipin Biosynthesis CL(i-12:0/18:0/19:0/i-20:0) (SMP0239920)

Organism: Homo sapiens
Category: Metabolite Pathway / Metabolic

Description:
Cardiolipin (CL) is an important component of the inner mitochondrial membrane where it constitutes about 20% of the total lipid composition. It is essential for the optimal function of numerous enzymes that are involved in mitochondrial energy metabolism (Wikipedia). Cardiolipin biosynthesis occurs mainly in the mitochondria, but there also exists an alternative synthesis route for CDP-diacylglycerol that takes place in the endoplasmic reticulum. This second route may supplement this pathway. All membrane-localized enzymes are coloured dark green in the image. First, dihydroxyacetone phosphate (or glycerone phosphate) from glycolysis is used by the cytosolic enzyme glycerol-3-phosphate dehydrogenase [NAD(+)] to synthesize sn-glycerol 3-phosphate. Second, the mitochondrial outer membrane enzyme glycerol-3-phosphate acyltransferase esterifies an acyl-group to the sn-1 position of sn-glycerol 3-phosphate to form 1-acyl-sn-glycerol 3-phosphate (lysophosphatidic acid or LPA). Third, the enzyme 1-acyl-sn-glycerol-3-phosphate acyltransferase converts LPA into phosphatidic acid (PA or 1,2-diacyl-sn-glycerol 3-phosphate) by esterifying an acyl-group to the sn-2 position of the glycerol backbone. PA is then transferred to the inner mitochondrial membrane to continue cardiolipin synthesis. Fourth, magnesium-dependent phosphatidate cytidylyltransferase catalyzes the conversion of PA into CDP-diacylglycerol. Fifth, CDP-diacylglycerol--glycerol-3-phosphate 3-phosphatidyltransferase synthesizes phosphatidylglycerophosphate (PGP). Sixth, phosphatidylglycerophosphatase and protein-tyrosine phosphatase dephosphorylates PGP to form phosphatidylglycerol (PG). Last, cardiolipin synthase catalyzes the synthesis of cardiolipin by transferring a phosphatidyl group from a second CDP-diacylglycerol to PG. It requires a divalent metal cation cofactor.

Reactions among these elements:
1. Dihydroxyacetone phosphate + NADH => Glycerol 3-phosphate + NAD; enzyme: Glycerol-3-phosphate dehydrogenase [NAD(+)], cytoplasmic (GPD1)
2. Isododecanoyl-CoA + Glycerol 3-phosphate => Coenzyme A + LysoPA(i-12:0/0:0); enzyme: Glycerol-3-phosphate acyltransferase (GPAM)

Proteins:
Glycerol-3-phosphate dehydrogenase [NAD(+)], cytoplasmic (GPD1, P21695); 1-Acyl-sn-glycerol-3-phosphate acyltransferase epsilon (AGPAT5, Q9NUQ2); Phosphatidate cytidylyltransferase 2 (CDS2, O95674); CDP-diacylglycerol--glycerol-3-phosphate 3-phosphatidyltransferase, mitochondrial (PGS1, Q32NB8); Phosphatidylglycerophosphatase and protein-tyrosine phosphatase 1 (PTPMT1, Q8WUK0); Cardiolipin synthase (CRLS1, Q9UJA2); Glycerol-3-phosphate acyltransferase

Genes in the diagram:
GPAM

Metabolites:
Coenzyme A; Cytidine monophosphate; Cytidine triphosphate; Dihydroxyacetone phosphate; Glycerol 3-phosphate; Hydrogen Ion; Isododecanoyl-CoA; LysoPA(i-12:0/0:0); NAD; NADH; PG(16:0/16:0); Phosphate; Pyrophosphate; Stearoyl-CoA; Water

References:
PMID 16678169, PMID 21173190, PMID 22409430, PMID 16460752, PMID 24549054, PMID 7772607, PMID 14702039, PMID 17974005